De Novo Triacylglycerol Biosynthesis TG(18:2(9Z,12Z)/20:3(8Z,11Z,14Z)/20:5(5Z,8Z,11Z,14Z,17Z)) (SMP0086277, PW087296)

Organism: Caenorhabditis elegans
Category: Metabolic

Description
A triglyceride (TG, triacylglycerol, TAG, or triacylglyceride) is an ester derived from glycerol and three fatty acids. Triglycerides are the main constituents of body fat in humans and other animals, as well as vegetable fat (Wikipedia). De novo biosynthesis of triglycerides is also known as the phosphatidic acid pathway. All membrane-localized enzymes are coloured dark green in the image. First, dihydroxyacetone phosphate (or glycerone phosphate) from glycolysis is used by the cytoplasmic enzyme glycerol-3-phosphate dehydrogenase [NAD(+)] to synthesize sn-glycerol 3-phosphate. Second, the mitochondrial outer membrane enzyme glycerol-3-phosphate acyltransferase esterifies an acyl-group to the sn-1 position of sn-glycerol 3-phosphate to form 1-acyl-sn-glycerol 3-phosphate (lysophosphatidic acid or LPA). The next three steps are localized to the endoplasmic reticulum membrane. The enzyme 1-acyl-sn-glycerol-3-phosphate acyltransferase converts LPA into phosphatidic acid (1,2-diacyl-sn-glycerol 3-phosphate) by esterifying an acyl-group to the sn-2 position of the glycerol backbone. Next, phosphatidate phosphatase catalyzes the conversion of phosphatidic acid into diacylglycerol. Last, the enzyme diacylglycerol O-acyltransferase synthesizes triacylglycerol from diacylglycerol and a fatty acyl-CoA.

Reactions and transport
1. NADH + Dihydroxyacetone phosphate + Hydrogen Ion => NAD + Glycerol 3-phosphate; catalysed by Glycerol-3-phosphate dehydrogenase [NAD(+)], cytoplasmic (gpdh-2)
2. Linoleoyl-CoA + Glycerol 3-phosphate => Coenzyme A + LPA(18:2(9Z,12Z)/0:0); catalysed by Probable glycerol-3-phosphate acyltransferase, mitochondrial (acl-6)
3. Transport: LPA(18:2(9Z,12Z)/0:0) [Mitochondrial Outer Membrane] => LPA(18:2(9Z,12Z)/0:0) [Endoplasmic Reticulum Membrane]
4. LPA(18:2(9Z,12Z)/0:0) + Dihomo-gamma-Linolenoyl-CoA => Coenzyme A + PA(18:2(9Z,12Z)/20:3(8Z,11Z,14Z)); catalysed by Putative 1-acyl-sn-glycerol-3-phosphate acyltransferase acl-1 (acl-1)
5. Water + PA(18:2(9Z,12Z)/20:3(8Z,11Z,14Z)) => DG(18:2(9Z,12Z)/20:3(8Z,11Z,14Z)/0:0) + Phosphate; catalysed by LiPIN (Mammalian lipodystrophy associated) homolog (lpin-1)
6. Eicosapentaenoyl-CoA + DG(18:2(9Z,12Z)/20:3(8Z,11Z,14Z)/0:0) => Coenzyme A + TG(18:2(9Z,12Z)/20:3(8Z,11Z,14Z)/20:5(5Z,8Z,11Z,14Z,17Z)); catalysed by O-acyltransferase (mboa-2)

Linked pathways
Glycolysis via Dihydroxyacetone phosphate

Proteins
Probable glycerol-3-phosphate dehydrogenase 2 (gpdh-2, P34517); O-acyltransferase (mboa-2, Q9NCE1); LiPIN (Mammalian lipodystrophy associated) homolog (lpin-1, Q9XXT5); Putative 1-acyl-sn-glycerol-3-phosphate acyltransferase acl-1 (acl-1, Q93841); Probable glycerol-3-phosphate acyltransferase, mitochondrial (acl-6, Q22949)

Metabolites
Coenzyme A; DG(18:2(9Z,12Z)/20:3(8Z,11Z,14Z)/0:0); Dihomo-gamma-Linolenoyl-CoA; Dihydroxyacetone phosphate; Eicosapentaenoyl-CoA; Glycerol 3-phosphate; Hydrogen Ion; LPA(18:2(9Z,12Z)/0:0); Linoleoyl-CoA; NAD; NADH; PA(18:2(9Z,12Z)/20:3(8Z,11Z,14Z)); Phosphate; TG(18:2(9Z,12Z)/20:3(8Z,11Z,14Z)/20:5(5Z,8Z,11Z,14Z,17Z)); Water